A KEGG organism pathway
Organism: Streptomyces tubbatahanensis (Prokaryotes > Bacteria > Actinomycetota > Streptomyces) (part 1 of 2)
Projected from a reference pathway through KEGG orthologs, so not all of it need apply to this organism.

Reaction sequence 1
1) Cob(II)yrinate a,c diamide => Adenosyl cobyrinate a,c diamide. 2 ATP + 2 Cob(II)yrinate a,c diamide + [Reduced NADPH---hemoprotein reductase] <=> 2 Triphosphate + 2 Adenosyl cobyrinate a,c diamide + [Oxidized NADPH---hemoprotein reductase] (R12184, EC 2.5.1.17). Catalysed by cob(I)alamin adenosyltransferase: MMF93_23050; cob(I)alamin adenosyltransferase: cobO (MMF93_07260).
2) Adenosyl cobyrinate a,c diamide => Adenosyl cobyrinate hexaamide. Adenosyl cobyrinate a,c diamide + 4 L-Glutamine + 4 ATP + 4 H2O <=> Adenosyl cobyrinate hexaamide + 4 L-Glutamate + 4 Orthophosphate + 4 ADP (R05225, EC 6.3.5.10). Catalysed by adenosylcobyric acid synthase: MMF93_07250.
3) Adenosyl cobyrinate hexaamide => Adenosyl cobinamide. ATP + Adenosyl cobyrinate hexaamide + (R)-1-Aminopropan-2-ol <=> ADP + Orthophosphate + Adenosyl cobinamide (R07302, EC 6.3.1.10). Catalysed by adenosylcobinamide-phosphate synthase: MMF93_07245.
4) Adenosyl cobinamide => Adenosyl cobinamide phosphate. Adenosyl cobinamide + ATP <=> Adenosyl cobinamide phosphate + ADP (R05221, EC 2.7.1.156). Catalysed by adenosylcobinamide kinase / adenosylcobinamide-phosphate guanylyltransferase: MMF93_09000. Alternatively: Adenosyl cobinamide + GTP <=> Adenosyl cobinamide phosphate + GDP (R06558, EC 2.7.1.156). Catalysed by adenosylcobinamide kinase / adenosylcobinamide-phosphate guanylyltransferase: MMF93_09000.
* Alternative to steps 3-4: Adenosyl cobyrinate hexaamide => Adenosyl cobinamide phosphate. Adenosyl cobyrinate hexaamide + D-1-Aminopropan-2-ol O-phosphate + ATP <=> Adenosyl cobinamide phosphate + ADP + Orthophosphate (R06529, EC 6.3.1.10). Catalysed by adenosylcobinamide-phosphate synthase: MMF93_07245.
5) Adenosyl cobinamide phosphate => Adenosine-GDP-cobinamide. Adenosyl cobinamide phosphate + GTP <=> Adenosine-GDP-cobinamide + Diphosphate (R05222, EC 2.7.7.62). Catalysed by adenosylcobinamide kinase / adenosylcobinamide-phosphate guanylyltransferase: MMF93_09000.
6) New starting compound: Dimethylbenzimidazole => N1-(5-Phospho-alpha-D-ribosyl)-5,6-dimethylbenzimidazole. Nicotinate D-ribonucleotide + Dimethylbenzimidazole <=> Nicotinate + N1-(5-Phospho-alpha-D-ribosyl)-5,6-dimethylbenzimidazole + H+ (R04148, EC 2.4.2.21). Catalysed by nicotinate-nucleotide--dimethylbenzimidazole phosphoribosyltransferase: MMF93_09005.
7) N1-(5-Phospho-alpha-D-ribosyl)-5,6-dimethylbenzimidazole => alpha-Ribazole. N1-(5-Phospho-alpha-D-ribosyl)-5,6-dimethylbenzimidazole + H2O <=> alpha-Ribazole + Orthophosphate (R04594, EC 3.1.3.73). Catalysed by ribonuclease H / adenosylcobalamin/alpha-ribazole phosphatase: MMF93_09950.
8) Adenosine-GDP-cobinamide + alpha-Ribazole => Cobamide coenzyme. Cobamide coenzyme + GMP <=> Adenosine-GDP-cobinamide + alpha-Ribazole (R05223, EC 2.7.8.26). Catalysed by adenosylcobinamide-GDP ribazoletransferase: MMF93_09010.

Reaction sequence 2
1) L-Glutamyl-tRNA(Glu) => (S)-4-Amino-5-oxopentanoate. L-Glutamyl-tRNA(Glu) + NADPH + H+ <=> (S)-4-Amino-5-oxopentanoate + tRNA(Glu) + NADP+ (R04109, EC 1.2.1.70). Catalysed by glutamyl-tRNA reductase: MMF93_18865.
2) (S)-4-Amino-5-oxopentanoate => 5-Aminolevulinate. 5-Aminolevulinate <=> (S)-4-Amino-5-oxopentanoate (R02272, EC 5.4.3.8). Catalysed by glutamate-1-semialdehyde 2,1-aminomutase: hemL (MMF93_18950).
3) 5-Aminolevulinate => Porphobilinogen. 2 5-Aminolevulinate <=> Porphobilinogen + 2 H2O (R00036, EC 4.2.1.24). Catalysed by porphobilinogen synthase: hemB (MMF93_18880).
4) Porphobilinogen => Hydroxymethylbilane. 4 Porphobilinogen + H2O <=> Hydroxymethylbilane + 4 Ammonia (R00084, EC 2.5.1.61). Catalysed by hydroxymethylbilane synthase: hemC (MMF93_18870).
5) Hydroxymethylbilane => Uroporphyrinogen III. Hydroxymethylbilane <=> Uroporphyrinogen III + H2O (R03165, EC 4.2.1.75). Catalysed by uroporphyrinogen III methyltransferase / synthase: MMF93_18875.
6) Uroporphyrinogen III => Coproporphyrinogen III. Uroporphyrinogen III <=> Coproporphyrinogen III + 4 CO2 (R03197, EC 4.1.1.37). Catalysed by uroporphyrinogen decarboxylase: hemE (MMF93_26170).
7) Coproporphyrinogen III => Coproporphyrin III. Coproporphyrinogen III + 3 Oxygen <=> Coproporphyrin III + 3 Hydrogen peroxide (R04178, EC 1.3.3.15). Catalysed by protoporphyrinogen/coproporphyrinogen III oxidase: MMF93_03890, MMF93_03905, hemG (MMF93_26180), MMF93_27825.
8) Coproporphyrin III => Fe-coproporphyrin III. Fe-coproporphyrin III + 2 H+ <=> Coproporphyrin III + Fe2+ (R11329, EC 4.99.1.9). Catalysed by protoporphyrin/coproporphyrin ferrochelatase: MMF93_25395.
9) Fe-coproporphyrin III => Heme. Fe-coproporphyrin III + 2 Hydrogen peroxide <=> Heme + 2 CO2 + 4 H2O (R11522, EC 1.3.98.5). Catalysed by hydrogen peroxide-dependent heme synthase: MMF93_26185.

Reaction sequence 3
1) L-Glutamyl-tRNA(Glu) => (S)-4-Amino-5-oxopentanoate. Reaction R04109 (MMF93_18865), as in step 1 of reaction sequence 2.
2) (S)-4-Amino-5-oxopentanoate => 5-Aminolevulinate. Reaction R02272 (hemL), as in step 2 of reaction sequence 2.
3) 5-Aminolevulinate => Porphobilinogen. Reaction R00036 (hemB), as in step 3 of reaction sequence 2.
4) Porphobilinogen => Hydroxymethylbilane. Reaction R00084 (hemC), as in step 4 of reaction sequence 2.
5) Hydroxymethylbilane => Uroporphyrinogen III. Reaction R03165 (MMF93_18875), as in step 5 of reaction sequence 2.
6) Uroporphyrinogen III => Precorrin 2. 2 S-Adenosyl-L-methionine + Uroporphyrinogen III <=> 2 S-Adenosyl-L-homocysteine + Precorrin 2 (R03194, EC 2.1.1.107). Catalysed by uroporphyrin-III C-methyltransferase / precorrin-2 dehydrogenase / sirohydrochlorin ferrochelatase: cobA (MMF93_05440); uroporphyrinogen III methyltransferase / synthase: MMF93_18875.
7) Precorrin 2 => Sirohydrochlorin. Precorrin 2 + NAD+ <=> Sirohydrochlorin + NADH + H+ (R03947, EC 1.3.1.76). Catalysed by uroporphyrin-III C-methyltransferase / precorrin-2 dehydrogenase / sirohydrochlorin ferrochelatase: cobA.
8) Sirohydrochlorin => Siroheme. Siroheme + 2 H+ <=> Fe2+ + Sirohydrochlorin (R02864, EC 4.99.1.4). Catalysed by uroporphyrin-III C-methyltransferase / precorrin-2 dehydrogenase / sirohydrochlorin ferrochelatase: cobA.

Reaction sequence 4
1) L-Aspartate => Iminoaspartate. L-Aspartate + Oxygen <=> Iminoaspartate + Hydrogen peroxide (R00481, EC 1.4.3.16). Catalysed by L-aspartate oxidase: MMF93_18630. Alternatively: L-Aspartate + NAD+ <=> Iminoaspartate + NADH + H+ (R07410, EC 1.4.1.21). Catalysed by aspartate dehydrogenase: MMF93_01840. Alternatively: L-Aspartate + NADP+ <=> Iminoaspartate + NADPH + H+ (R07407, EC 1.4.1.21). Catalysed by aspartate dehydrogenase: MMF93_01840.
2) Iminoaspartate => Quinolinate. Quinolinate + 2 H2O + Orthophosphate <=> Iminoaspartate + Glycerone phosphate (R04292, EC 2.5.1.72). Catalysed by quinolinate synthase: nadA (MMF93_08945).
3) Quinolinate => Nicotinate D-ribonucleotide. Nicotinate D-ribonucleotide + Diphosphate + CO2 <=> Quinolinate + 5-Phospho-alpha-D-ribose 1-diphosphate (R03348, EC 2.4.2.19). Catalysed by nicotinate-nucleotide pyrophosphorylase (carboxylating): nadC (MMF93_18635).
4) Nicotinate D-ribonucleotide => Deamino-NAD+. ATP + Nicotinate D-ribonucleotide <=> Diphosphate + Deamino-NAD+ (R03005, EC 2.7.7.18). Catalysed by nicotinate-nucleotide adenylyltransferase: nadD (MMF93_11030).
5) Deamino-NAD+ => NAD+. ATP + Deamino-NAD+ + L-Glutamine + H2O <=> AMP + Diphosphate + NAD+ + L-Glutamate (R00257, EC 6.3.5.1). Catalysed by NAD+ synthase (glutamine-hydrolysing): MMF93_09440.

Reaction sequence 5
1) Chorismate => 3-[(1-Carboxyvinyl)oxy]benzoate. Chorismate <=> 3-[(1-Carboxyvinyl)oxy]benzoate + H2O (R10666, EC 4.2.1.151). Catalysed by chorismate dehydratase: MMF93_19250.
2) 3-[(1-Carboxyvinyl)oxy]benzoate => 6-Amino-6-deoxyfutalosine. S-Adenosyl-L-methionine + 3-[(1-Carboxyvinyl)oxy]benzoate + H2O <=> 6-Amino-6-deoxyfutalosine + L-Methionine + HCO3- (R10667, EC 2.5.1.120). Catalysed by aminodeoxyfutalosine synthase: MMF93_19065.
3) 6-Amino-6-deoxyfutalosine => Futalosine. 6-Amino-6-deoxyfutalosine + H2O <=> Futalosine + Ammonia (R10695, EC 3.5.4.40). Catalysed by aminodeoxyfutalosine deaminase: MMF93_24645.
4) Futalosine => Dehypoxanthine futalosine. Futalosine + H2O <=> Dehypoxanthine futalosine + Hypoxanthine (R08587, EC 3.2.2.26). Catalysed by futalosine hydrolase: MMF93_14755.
5) Dehypoxanthine futalosine => Cyclic dehypoxanthine futalosine. Dehypoxanthine futalosine + S-Adenosyl-L-methionine <=> Cyclic dehypoxanthine futalosine + 5'-Deoxyadenosine + L-Methionine (R08588, EC 1.21.98.1). Catalysed by cyclic dehypoxanthinyl futalosine synthase: mqnC (MMF93_19260).
6) Cyclic dehypoxanthine futalosine => 1,4-Dihydroxy-6-naphthoate. Cyclic dehypoxanthine futalosine <=> 1,4-Dihydroxy-6-naphthoate + Glycerone (R08589, EC 4.1.99.29). Catalysed by 5,8-dihydroxy-2-naphthoate synthase: MMF93_14760.

Reaction sequence 6
1) UMP <=> UDP. ATP + UMP <=> ADP + UDP (R00158, EC 2.7.4.22). Catalysed by uridylate kinase: pyrH (MMF93_24575).
2) UDP <=> UTP. ATP + UDP <=> ADP + UTP (R00156, EC 2.7.4.6). Catalysed by nucleoside-diphosphate kinase: ndk (MMF93_11150).
3) UTP => CTP. ATP + UTP + Ammonia <=> ADP + Orthophosphate + CTP (R00571, EC 6.3.4.2). Catalysed by CTP synthase: MMF93_06870. Alternatively: ATP + UTP + L-Glutamine + H2O <=> ADP + Orthophosphate + CTP + L-Glutamate (R00573, EC 6.3.4.2). Catalysed by CTP synthase: MMF93_06870.
4) CTP <=> CDP. ATP + CDP <=> ADP + CTP (R00570, EC 2.7.4.6). Catalysed by nucleoside-diphosphate kinase: ndk.

Reaction sequence 7
1) Pantothenate => D-4'-Phosphopantothenate. ATP + Pantothenate <=> ADP + D-4'-Phosphopantothenate (R03018, EC 2.7.1.33). Catalysed by type I pantothenate kinase: coaA (MMF93_19935); type III pantothenate kinase: MMF93_18640.
2) D-4'-Phosphopantothenate => (R)-4'-Phosphopantothenoyl-L-cysteine. CTP + D-4'-Phosphopantothenate + L-Cysteine <=> CMP + Diphosphate + (R)-4'-Phosphopantothenoyl-L-cysteine (R04231, EC 6.3.2.5). Catalysed by phosphopantothenoylcysteine decarboxylase / phosphopantothenate---cysteine ligase: coaBC (MMF93_05045).
3) (R)-4'-Phosphopantothenoyl-L-cysteine => Pantetheine 4'-phosphate. (R)-4'-Phosphopantothenoyl-L-cysteine <=> Pantetheine 4'-phosphate + CO2 (R03269, EC 4.1.1.36). Catalysed by phosphopantothenoylcysteine decarboxylase / phosphopantothenate---cysteine ligase: coaBC.
4) Pantetheine 4'-phosphate => Dephospho-CoA. ATP + Pantetheine 4'-phosphate <=> Diphosphate + Dephospho-CoA (R03035, EC 2.7.7.3). Catalysed by pantetheine-phosphate adenylyltransferase: coaD (MMF93_24320).
5) Dephospho-CoA => CoA. ATP + Dephospho-CoA <=> ADP + CoA (R00130, EC 2.7.1.24). Catalysed by dephospho-CoA kinase: coaE (MMF93_07785).

Reaction sequence 8
1) Pimeloyl-[acyl-carrier protein] => 8-Amino-7-oxononanoate. Pimeloyl-[acyl-carrier protein] + L-Alanine <=> 8-Amino-7-oxononanoate + Acyl-carrier protein + CO2 (R10124, EC 2.3.1.47). Catalysed by 8-amino-7-oxononanoate synthase: MMF93_03585.
2) New starting compound: Pimeloyl-CoA => 8-Amino-7-oxononanoate. Pimeloyl-CoA + L-Alanine <=> 8-Amino-7-oxononanoate + CoA + CO2 (R03210, EC 2.3.1.47). Catalysed by 8-amino-7-oxononanoate synthase: MMF93_03585.
3) 8-Amino-7-oxononanoate => 7,8-Diaminononanoate. S-Adenosyl-L-methionine + 8-Amino-7-oxononanoate <=> S-Adenosyl-4-methylthio-2-oxobutanoate + 7,8-Diaminononanoate (R03231, EC 2.6.1.62). Catalysed by adenosylmethionine---8-amino-7-oxononanoate aminotransferase: MMF93_03595.
4) 7,8-Diaminononanoate => Dethiobiotin. ATP + 7,8-Diaminononanoate + CO2 <=> ADP + Orthophosphate + Dethiobiotin (R03182, EC 6.3.3.3). Catalysed by dethiobiotin synthetase: bioD (MMF93_03600).
5) Dethiobiotin => Biotin. Dethiobiotin + Sulfur donor + 2 S-Adenosyl-L-methionine + 2 e- + 2 H+ <=> Biotin + 2 L-Methionine + 2 5'-Deoxyadenosine (R01078, EC 2.8.1.6). Catalysed by biotin synthase: bioB (MMF93_03590).

Reaction sequence 9
1) IMP => N6-(1,2-Dicarboxyethyl)-AMP. GTP + IMP + L-Aspartate <=> GDP + Orthophosphate + N6-(1,2-Dicarboxyethyl)-AMP (R01135, EC 6.3.4.4). Catalysed by adenylosuccinate synthase: MMF93_17490.
2) N6-(1,2-Dicarboxyethyl)-AMP => AMP. N6-(1,2-Dicarboxyethyl)-AMP <=> Fumarate + AMP (R01083, EC 4.3.2.2). Catalysed by adenylosuccinate lyase: purB (MMF93_03625).
3) AMP => ADP. ATP + AMP <=> 2 ADP (R00127, EC 2.7.4.3). Catalysed by adenylate kinase: MMF93_19850.
4) ADP => ATP. ATP + NDP <=> ADP + Nucleoside triphosphate (R00331, EC 2.7.4.6). Catalysed by nucleoside-diphosphate kinase: ndk.

Reaction sequence 10
1) Octanoyl-[acp] => [Lipoyl-carrier protein E2]-N6-octanoyl-L-lysine. Octanoyl-[acp] + Lipoyl-carrier protein E2 <=> [Lipoyl-carrier protein E2]-N6-octanoyl-L-lysine + Acyl-carrier protein (R12427, EC 2.3.1.181). Catalysed by lipoyl(octanoyl) transferase: lipB (MMF93_09215).
2) [Lipoyl-carrier protein E2]-N6-octanoyl-L-lysine => Enzyme N6-(dihydrolipoyl)lysine. [Lipoyl-carrier protein E2]-N6-octanoyl-L-lysine + [Fe-S] cluster scaffold protein carrying a [4Fe-4S]2+ cluster + 2 S-Adenosyl-L-methionine + 2 Reduced [2Fe-2S] ferredoxin + 8 H+ <=> Enzyme N6-(dihydrolipoyl)lysine + [Fe-S] cluster scaffold protein + 2 Hydrogen sulfide + 4 Fe2+ + 2 L-Methionine + 2 5'-Deoxyadenosine + 2 Oxidized [2Fe-2S] ferredoxin (R12423, EC 2.8.1.8). Catalysed by lipoyl synthase: MMF93_07070, lipA (MMF93_09210).
3) From the substrate of step 1: Octanoyl-[acp] => [Glycine cleavage system H]-N6-octanoyl-L-lysine. Octanoyl-[acp] + Glycine cleavage system H <=> [Glycine cleavage system H]-N6-octanoyl-L-lysine + Acyl-carrier protein (R12428, EC 2.3.1.181). Catalysed by lipoyl(octanoyl) transferase: lipB.
4) [Glycine cleavage system H]-N6-octanoyl-L-lysine => Dihydrolipoylprotein. [Glycine cleavage system H]-N6-octanoyl-L-lysine + [Fe-S] cluster scaffold protein carrying a [4Fe-4S]2+ cluster + 2 S-Adenosyl-L-methionine + 2 Reduced [2Fe-2S] ferredoxin + 8 H+ <=> Dihydrolipoylprotein + [Fe-S] cluster scaffold protein + 2 Hydrogen sulfide + 4 Fe2+ + 2 L-Methionine + 2 5'-Deoxyadenosine + 2 Oxidized [2Fe-2S] ferredoxin (R12424, EC 2.8.1.8). Catalysed by lipoyl synthase: MMF93_07070, lipA.

Reaction sequence 11 (genes listed for only part of it)
1) L-Glutamate => L-Glutamyl-tRNA(Glu). tRNA(Glu) + L-Glutamate + ATP <=> L-Glutamyl-tRNA(Glu) + Diphosphate + AMP (R05578, EC 6.1.1.17). Catalysed by glutamyl-tRNA synthetase: gltX (MMF93_24200).
2) L-Glutamyl-tRNA(Glu) => (S)-4-Amino-5-oxopentanoate. Reaction R04109 (MMF93_18865), as in step 1 of reaction sequence 2.
3) (S)-4-Amino-5-oxopentanoate => 5-Aminolevulinate. Reaction R02272 (hemL), as in step 2 of reaction sequence 2.
4) 5-Aminolevulinate => Porphobilinogen. Reaction R00036 (hemB), as in step 3 of reaction sequence 2.
5) Porphobilinogen => Hydroxymethylbilane. Reaction R00084 (hemC), as in step 4 of reaction sequence 2.
6) Hydroxymethylbilane => Uroporphyrinogen III. Reaction R03165 (MMF93_18875), as in step 5 of reaction sequence 2.
7) Uroporphyrinogen III => Coproporphyrinogen III. Reaction R03197 (hemE), as in step 6 of reaction sequence 2.
8) Coproporphyrinogen III => Protoporphyrinogen IX. Reaction R03220 or R06895. No gene is listed for this step.
9) Protoporphyrinogen IX => Protoporphyrin. Protoporphyrinogen IX + 3 Oxygen <=> Protoporphyrin + 3 Hydrogen peroxide (R03222, EC 1.3.3.4). Catalysed by protoporphyrinogen/coproporphyrinogen III oxidase: MMF93_03890, MMF93_03905, hemG, MMF93_27825.
10) Protoporphyrin => Heme. Protoporphyrin + Fe2+ <=> Heme + 2 H+ (R00310, EC 4.98.1.1). Catalysed by protoporphyrin/coproporphyrin ferrochelatase: MMF93_25395.

Reaction sequence 12 (genes listed for only part of it)
1) Uroporphyrinogen III => Precorrin 2. Reaction R03194 (cobA, MMF93_18875), as in step 6 of reaction sequence 3.
2) Precorrin 2 => Precorrin 3A. S-Adenosyl-L-methionine + Precorrin 2 <=> S-Adenosyl-L-homocysteine + Precorrin 3A + H+ (R03948, EC 2.1.1.130). Catalysed by precorrin-2 C20-methyltransferase / precorrin-3B C17-methyltransferase: cobJ (MMF93_17975).
3) Precorrin 3A => Precorrin 3B. Reaction R05217. No gene is listed for this step.
4) Precorrin 3B => Precorrin 4. S-Adenosyl-L-methionine + Precorrin 3B <=> S-Adenosyl-L-homocysteine + Precorrin 4 (R05180, EC 2.1.1.131). Catalysed by precorrin-2 C20-methyltransferase / precorrin-3B C17-methyltransferase: cobJ.
5) Precorrin 4 => Precorrin 5. S-Adenosyl-L-methionine + Precorrin 4 <=> S-Adenosyl-L-homocysteine + Precorrin 5 (R05181, EC 2.1.1.133). Catalysed by precorrin-4/cobalt-precorrin-4 C11-methyltransferase: cobM (MMF93_17950).
6) Precorrin 5 => Precorrin 6X. Reaction R05219. No gene is listed for this step.
7) Precorrin 6X => Precorrin 6Y. Precorrin 6Y + NADP+ <=> Precorrin 6X + NADPH + H+ (R05150, EC 1.3.1.54). Catalysed by precorrin-6A/cobalt-precorrin-6A reductase: MMF93_17960.
8) Precorrin 6Y => Precorrin 8X. 2 S-Adenosyl-L-methionine + Precorrin 6Y <=> 2 S-Adenosyl-L-homocysteine + Precorrin 8X + CO2 (R05149, EC 2.1.1.132). Catalysed by precorrin-6B C5,15-methyltransferase / cobalt-precorrin-6B C5,C15-methyltransferase: cbiE (MMF93_05450), cbiE (MMF93_17945).
9) Precorrin 8X <=> Hydrogenobyrinate (R05177, EC 5.4.99.61). Catalysed by precorrin-8X/cobalt-precorrin-8 methylmutase: MMF93_17980.
10) Hydrogenobyrinate => Hydrogenobyrinate a,c diamide. Hydrogenobyrinate + 2 L-Glutamine + 2 ATP + 2 H2O <=> Hydrogenobyrinate a,c diamide + 2 Orthophosphate + 2 L-Glutamate + 2 ADP (R05224, EC 6.3.5.9). Catalysed by cobyrinic acid a,c-diamide synthase: MMF93_07265.
11) Hydrogenobyrinate a,c diamide => Cob(II)yrinate a,c diamide. Hydrogenobyrinate a,c diamide + Cobalt ion + ATP + H2O <=> Cob(II)yrinate a,c diamide + Orthophosphate + ADP + H+ (R05227, EC 6.6.1.2). Catalysed by cobaltochelatase CobN: cobN (MMF93_17990); cobaltochelatase CobS: MMF93_01190; cobaltochelatase CobT: MMF93_01195.

Reaction sequence 13 (genes listed for only part of it)
1) GTP => 2,5-Diamino-6-(5-phospho-D-ribosylamino)pyrimidin-4(3H)-one. GTP + 4 H2O <=> Formate + 2,5-Diamino-6-(5-phospho-D-ribosylamino)pyrimidin-4(3H)-one + 2 Orthophosphate (R00425, EC 3.5.4.25). Catalysed by 3,4-dihydroxy 2-butanone 4-phosphate synthase / GTP cyclohydrolase II: MMF93_04895.
2) 2,5-Diamino-6-(5-phospho-D-ribosylamino)pyrimidin-4(3H)-one => 5-Amino-6-(5'-phosphoribosylamino)uracil. 2,5-Diamino-6-(5-phospho-D-ribosylamino)pyrimidin-4(3H)-one + H2O <=> 5-Amino-6-(5'-phosphoribosylamino)uracil + Ammonia (R03459, EC 3.5.4.26). Catalysed by diaminohydroxyphosphoribosylaminopyrimidine deaminase / 5-amino-6-(5-phosphoribosylamino)uracil reductase: ribD (MMF93_04910).
3) 5-Amino-6-(5'-phosphoribosylamino)uracil => 5-Amino-6-(5'-phospho-D-ribitylamino)uracil. 5-Amino-6-(5'-phospho-D-ribitylamino)uracil + NADP+ <=> 5-Amino-6-(5'-phosphoribosylamino)uracil + NADPH + H+ (R03458, EC 1.1.1.193). Catalysed by diaminohydroxyphosphoribosylaminopyrimidine deaminase / 5-amino-6-(5-phosphoribosylamino)uracil reductase: ribD.
4) 5-Amino-6-(5'-phospho-D-ribitylamino)uracil => 5-Amino-6-(1-D-ribitylamino)uracil. Reaction R07280. No gene is listed for this step.
5) New starting compound: D-Ribulose 5-phosphate => L-3,4-Dihydroxybutan-2-one 4-phosphate. D-Ribulose 5-phosphate <=> L-3,4-Dihydroxybutan-2-one 4-phosphate + Formate (R07281, EC 4.1.99.12). Catalysed by 3,4-dihydroxy 2-butanone 4-phosphate synthase / GTP cyclohydrolase II: MMF93_04895.
6) 5-Amino-6-(1-D-ribitylamino)uracil + L-3,4-Dihydroxybutan-2-one 4-phosphate => 6,7-Dimethyl-8-(D-ribityl)lumazine. 5-Amino-6-(1-D-ribitylamino)uracil + L-3,4-Dihydroxybutan-2-one 4-phosphate <=> 6,7-Dimethyl-8-(D-ribityl)lumazine + 2 H2O + Orthophosphate (R04457, EC 2.5.1.78). Catalysed by 6,7-dimethyl-8-ribityllumazine synthase: ribH (MMF93_04890).
7) 6,7-Dimethyl-8-(D-ribityl)lumazine => Riboflavin. 2 6,7-Dimethyl-8-(D-ribityl)lumazine <=> Riboflavin + 5-Amino-6-(1-D-ribitylamino)uracil (R00066, EC 2.5.1.9). Catalysed by riboflavin synthase: MMF93_04905.
8) Riboflavin => FMN. ATP + Riboflavin <=> ADP + FMN (R00549, EC 2.7.1.26). Catalysed by riboflavin kinase / FMN adenylyltransferase: MMF93_24830.
9) FMN => FAD. ATP + FMN <=> Diphosphate + FAD (R00161, EC 2.7.7.2). Catalysed by riboflavin kinase / FMN adenylyltransferase: MMF93_24830.

Reaction sequence 14 (genes listed for only part of it)
1) Sulfur-carrier protein => Adenylyl-[sulfur-carrier protein]. Reaction R07459. No gene is listed for this step.
2) Adenylyl-[sulfur-carrier protein] => Thiocarboxy-[sulfur-carrier protein]. [Enzyme]-S-sulfanylcysteine + Adenylyl-[sulfur-carrier protein] + Reduced acceptor <=> AMP + Thiocarboxy-[sulfur-carrier protein] + [Enzyme]-cysteine + Acceptor (R07461, EC 2.8.1.4). Catalysed by tRNA uracil 4-sulfurtransferase: thiI (MMF93_30095).
3) New starting compound: Glycine => Iminoglycine. Glycine + Oxygen <=> Iminoglycine + Hydrogen peroxide (R07463, EC 1.4.3.19). Catalysed by glycine oxidase: thiO (MMF93_08650).
4) 1-Deoxy-D-xylulose 5-phosphate + Iminoglycine + Thiocarboxy-[sulfur-carrier protein] => 2-[(2R,5Z)-2-Carboxy-4-methylthiazol-5(2H)-ylidene]ethyl phosphate. 1-Deoxy-D-xylulose 5-phosphate + Iminoglycine + Thiocarboxy-[sulfur-carrier protein] <=> 2-[(2R,5Z)-2-Carboxy-4-methylthiazol-5(2H)-ylidene]ethyl phosphate + Sulfur-carrier protein + 2 H2O (R10247, EC 2.8.1.10). Catalysed by thiazole synthase: MMF93_08660.

Name of this pathway: Biosynthesis of cofactors - Streptomyces tubbatahanensis
KEGG pathway stub01240
Class: Pathway map
